Pyruvate metabolism in an organism or community that the file does not name
Subsystem of Skeletal Muscle ['T3(81427)'] (ACabbia/tissueModels-distance), a genome-scale metabolic model of an organism or community that the file does not name. It holds 13 reactions and 35 genes.
The model file names no subsystems; reactions are grouped by the subsystem or pathway that their identifiers have in BiGG, VMH, KEGG or MetaCyc, so a group may be only a fragment of its pathway.

- ATP(4-) + coenzyme A(4-) + propionate -> AMP(2-) + propionyl-CoA(4-) + diphosphate(3-) in the mitochondrion. acetate-CoA ligase (AMP-forming) (EC 6.2.1.17), encoded by HGNC:16091 or HGNC:24723.
- acetate + ATP(4-) + coenzyme A(4-) -> acetyl-CoA(4-) + AMP(2-) + diphosphate(3-) in the cytoplasm. acetyl-CoA synthetase (EC 6.2.1.1), encoded by HGNC:15814 or HGNC:21298.
- acetate + ATP(4-) + coenzyme A(4-) -> acetyl-CoA(4-) + AMP(2-) + diphosphate(3-) in the mitochondrion. acetyl-CoA synthetase (EC 6.2.1.1), encoded by HGNC:16091.
- (S)-lactaldehyde + NAD(1-) -> proton + methylglyoxal + NADH(2-) in the cytoplasm. alcohol dehydrogenase (L-lactaldehyde) (EC 1.1.1.21, 1.1.1.6, 1.1.1.78), encoded by HGNC:16354 or (HGNC:249 and HGNC:250) or (HGNC:249 and HGNC:251) or HGNC:249 or (HGNC:250 and HGNC:251) or HGNC:250 or HGNC:251 or HGNC:252 or HGNC:253 or HGNC:255 or HGNC:256 or HGNC:28697.
- glutathionate(1-) + (R)-lactaldehyde + NAD(1-) <-> proton + (R)-S-lactoylglutathionate(1-) + NADH(2-) in the cytoplasm. D-Lactaldehyde:NAD+ oxidoreductase (glutathione-formylating), encoded by HGNC:253.
- hydroxyacetone + proton + NADPH(4-) -> (S)-propane-1,2-diol + NADP(3-) in the cytoplasm. aldose reductase (acetol), encoded by HGNC:380 or HGNC:381 or HGNC:389.
- dihydrolipoamide + NAD(1-) <-> proton + lipoamide + NADH(2-) in the mitochondrion. glycine-cleavage complex (lipoamide), mitochondrial (EC 1.8.1, 1.8.1.4), encoded by HGNC:2898 and HGNC:4208 and HGNC:4313 and HGNC:473.
- (S)-lactate + NAD(1-) <-> proton + NADH(2-) + pyruvate in the mitochondrion. L-lactate dehydrogenase (EC 1.1.1.27), encoded by HGNC:19708 or HGNC:6535 or HGNC:6541.
- ATP(4-) + hydrogencarbonate + pyruvate -> ADP(3-) + proton + oxaloacetate(2-) + hydrogenphosphate in the mitochondrion. pyruvate carboxylase (EC 6.4.1.1), encoded by HGNC:8636.
- water + (R)-lactaldehyde + NAD(1-) -> 2 proton + (R)-lactate + NADH(2-) in the cytoplasm. lactaldehyde dehydrogenase (EC 1.2.1.23, 1.2.1.3), encoded by HGNC:15472 or HGNC:402 or HGNC:403 or HGNC:405 or HGNC:409 or HGNC:410 or HGNC:411 or HGNC:412 or HGNC:877.
- (S)-malate(2-) + NAD(1-) -> carbon dioxide + NADH(2-) + pyruvate in the mitochondrion. malic enzyme (NAD), mitochondrial (EC 1.1.1.38, 1.1.1.39), encoded by HGNC:6984.
- (S)-malate(2-) + NADP(3-) -> carbon dioxide + NADPH(4-) + pyruvate in the mitochondrion. malic enzyme (NADP), mitochondrial (EC 1.1.1.40), encoded by HGNC:6984 or HGNC:6985.
- glyceraldehyde 3-phosphate(2-) -> methylglyoxal + hydrogenphosphate in the cytoplasm. methyglyoxylate synthase 2 (from g3p), no gene assigned.